One subsystem of SRR9222082.asm1 (Gibbons-Lab/2021_microbiome_course_data), a genome-scale metabolic model of an organism or community that the file does not name: 4 reactions and 1 gene.
The model file names no subsystems; reactions are grouped by the subsystem or pathway that their identifiers have in BiGG, VMH, KEGG or MetaCyc, so a group may be only a fragment of its pathway.

1. Beta-glucosidase, EC 3.2.1.21, 3.2.1.74
   Cellobiose + H2O <=> 2 D-Glucose  (cytosol)

2. Maltose 6  phosphate glucosidase, EC 3.2.1.122
   H2O + Maltose 6'-phosphate <=> D-Glucose 6-phosphate + D-Glucose  (cytosol)

3. Maltose phosphorylase, EC 2.4.1.8
   Maltose + Phosphate => Beta D Glucose 1 phosphate + D-Glucose  (cytosol)

4. MNXR86162
   Maltose + Phosphate => H2O + Maltose 6'-phosphate  (cytosol)
   Genes: k141_34_186

Subsystem: Starch and sucrose metabolism